# Fatty acid metabolism - Clostridium sp. LQ25
KEGG pathway clol01212
Organism: Clostridium sp. LQ25 (Prokaryotes > Bacteria > Clostridia > Clostridium)
Projected from a reference pathway through KEGG orthologs, so not all of it need apply to this organism.
Only part of this genome's gene assignments is listed here.
Class: Pathway map

## Fatty acid biosynthesis, elongation (module M00083, complete in this genome)
(1) Acetyl-[acyl-carrier protein] + Malonyl-[acyl-carrier protein] => Acetoacetyl-[acp]. Acetyl-[acyl-carrier protein] + Malonyl-[acyl-carrier protein] <=> Acetoacetyl-[acp] + CO2 + Acyl-carrier protein (R04355, EC 2.3.1.179). Catalysed by 3-oxoacyl-[acyl-carrier-protein] synthase II: fabF (ONV75_05840).
(2) Acetoacetyl-[acp] => (3R)-3-Hydroxybutanoyl-[acyl-carrier protein]. Reaction R04533.
(3) (3R)-3-Hydroxybutanoyl-[acyl-carrier protein] => But-2-enoyl-[acyl-carrier protein]. (3R)-3-Hydroxybutanoyl-[acyl-carrier protein] <=> But-2-enoyl-[acyl-carrier protein] + H2O (R04428, EC 4.2.1.59). Catalysed by 3-hydroxyacyl-[acyl-carrier-protein] dehydratase: fabZ (ONV75_05850).
(4) But-2-enoyl-[acyl-carrier protein] => Butyryl-[acp]. Butyryl-[acp] + NAD+ <=> But-2-enoyl-[acyl-carrier protein] + NADH + H+ (R04429, EC 1.3.1.9). Catalysed by enoyl-[acyl-carrier protein] reductase II: fabK (ONV75_05825).
(5) Butyryl-[acp] + Malonyl-[acyl-carrier protein] => 3-Oxohexanoyl-[acp]. Butyryl-[acp] + Malonyl-[acyl-carrier protein] <=> 3-Oxohexanoyl-[acp] + CO2 + Acyl-carrier protein (R04952, EC 2.3.1.179). Catalysed by 3-oxoacyl-[acyl-carrier-protein] synthase II: fabF.
(6) 3-Oxohexanoyl-[acp] => (3R)-3-Hydroxyhexanoyl-[acyl-carrier protein]. Reaction R04953.
(7) (3R)-3-Hydroxyhexanoyl-[acyl-carrier protein] => trans-Hex-2-enoyl-[acp]. (3R)-3-Hydroxyhexanoyl-[acyl-carrier protein] <=> trans-Hex-2-enoyl-[acp] + H2O (R04954, EC 4.2.1.59). Catalysed by 3-hydroxyacyl-[acyl-carrier-protein] dehydratase: fabZ.
(8) trans-Hex-2-enoyl-[acp] => Hexanoyl-[acp]. Hexanoyl-[acp] + NAD+ <=> trans-Hex-2-enoyl-[acp] + NADH + H+ (R04955, EC 1.3.1.9). Catalysed by enoyl-[acyl-carrier protein] reductase II: fabK.
(9) Hexanoyl-[acp] + Malonyl-[acyl-carrier protein] => 3-Oxooctanoyl-[acp]. Hexanoyl-[acp] + Malonyl-[acyl-carrier protein] <=> 3-Oxooctanoyl-[acp] + CO2 + Acyl-carrier protein (R04957, EC 2.3.1.179). Catalysed by 3-oxoacyl-[acyl-carrier-protein] synthase II: fabF.
(10) 3-Oxooctanoyl-[acp] => (3R)-3-Hydroxyoctanoyl-[acyl-carrier protein]. Reaction R04536.
(11) (3R)-3-Hydroxyoctanoyl-[acyl-carrier protein] => trans-Oct-2-enoyl-[acp]. (3R)-3-Hydroxyoctanoyl-[acyl-carrier protein] <=> trans-Oct-2-enoyl-[acp] + H2O (R04537, EC 4.2.1.59). Catalysed by 3-hydroxyacyl-[acyl-carrier-protein] dehydratase: fabZ.
(12) trans-Oct-2-enoyl-[acp] => Octanoyl-[acp]. Octanoyl-[acp] + NAD+ <=> trans-Oct-2-enoyl-[acp] + NADH + H+ (R04958, EC 1.3.1.9). Catalysed by enoyl-[acyl-carrier protein] reductase II: fabK.
(13) Octanoyl-[acp] + Malonyl-[acyl-carrier protein] => 3-Oxodecanoyl-[acp]. Octanoyl-[acp] + Malonyl-[acyl-carrier protein] <=> 3-Oxodecanoyl-[acp] + CO2 + Acyl-carrier protein (R04960, EC 2.3.1.179). Catalysed by 3-oxoacyl-[acyl-carrier-protein] synthase II: fabF.
(14) 3-Oxodecanoyl-[acp] => (3R)-3-Hydroxydecanoyl-[acyl-carrier protein]. Reaction R04534.
(15) (3R)-3-Hydroxydecanoyl-[acyl-carrier protein] => trans-Dec-2-enoyl-[acp]. (3R)-3-Hydroxydecanoyl-[acyl-carrier protein] <=> trans-Dec-2-enoyl-[acp] + H2O (R04535, EC 4.2.1.59). Catalysed by 3-hydroxyacyl-[acyl-carrier-protein] dehydratase: fabZ.
(16) trans-Dec-2-enoyl-[acp] => Decanoyl-[acp]. Decanoyl-[acp] + NAD+ <=> trans-Dec-2-enoyl-[acp] + NADH + H+ (R04961, EC 1.3.1.9). Catalysed by enoyl-[acyl-carrier protein] reductase II: fabK.
(17) Decanoyl-[acp] + Malonyl-[acyl-carrier protein] => 3-Oxododecanoyl-[acp]. Decanoyl-[acp] + Malonyl-[acyl-carrier protein] <=> 3-Oxododecanoyl-[acp] + CO2 + Acyl-carrier protein (R04963, EC 2.3.1.179). Catalysed by 3-oxoacyl-[acyl-carrier-protein] synthase II: fabF.
(18) 3-Oxododecanoyl-[acp] => (3R)-3-Hydroxydodecanoyl-[acyl-carrier protein]. Reaction R04964.
(19) (3R)-3-Hydroxydodecanoyl-[acyl-carrier protein] => trans-Dodec-2-enoyl-[acp]. (3R)-3-Hydroxydodecanoyl-[acyl-carrier protein] <=> trans-Dodec-2-enoyl-[acp] + H2O (R04965, EC 4.2.1.59). Catalysed by 3-hydroxyacyl-[acyl-carrier-protein] dehydratase: fabZ.
(20) trans-Dodec-2-enoyl-[acp] => Dodecanoyl-[acyl-carrier protein]. Dodecanoyl-[acyl-carrier protein] + NAD+ <=> trans-Dodec-2-enoyl-[acp] + NADH + H+ (R04724, EC 1.3.1.9). Catalysed by enoyl-[acyl-carrier protein] reductase II: fabK.
(21) Dodecanoyl-[acyl-carrier protein] + Malonyl-[acyl-carrier protein] => 3-Oxotetradecanoyl-[acp]. Dodecanoyl-[acyl-carrier protein] + Malonyl-[acyl-carrier protein] <=> 3-Oxotetradecanoyl-[acp] + CO2 + Acyl-carrier protein (R04726, EC 2.3.1.179). Catalysed by 3-oxoacyl-[acyl-carrier-protein] synthase II: fabF.
(22) 3-Oxotetradecanoyl-[acp] => (3R)-3-Hydroxytetradecanoyl-[acyl-carrier protein]. Reaction R04566.
(23) (3R)-3-Hydroxytetradecanoyl-[acyl-carrier protein] => trans-Tetradec-2-enoyl-[acp]. (3R)-3-Hydroxytetradecanoyl-[acyl-carrier protein] <=> trans-Tetradec-2-enoyl-[acp] + H2O (R04568, EC 4.2.1.59). Catalysed by 3-hydroxyacyl-[acyl-carrier-protein] dehydratase: fabZ.
(24) trans-Tetradec-2-enoyl-[acp] => Tetradecanoyl-[acp]. Tetradecanoyl-[acp] + NAD+ <=> trans-Tetradec-2-enoyl-[acp] + NADH + H+ (R04966, EC 1.3.1.9). Catalysed by enoyl-[acyl-carrier protein] reductase II: fabK.
(25) Tetradecanoyl-[acp] + Malonyl-[acyl-carrier protein] => 3-Oxohexadecanoyl-[acp]. Tetradecanoyl-[acp] + Malonyl-[acyl-carrier protein] <=> 3-Oxohexadecanoyl-[acp] + CO2 + Acyl-carrier protein (R04968, EC 2.3.1.179). Catalysed by 3-oxoacyl-[acyl-carrier-protein] synthase II: fabF.
(26) 3-Oxohexadecanoyl-[acp] => (3R)-3-Hydroxypalmitoyl-[acyl-carrier protein]. Reaction R04543.
(27) (3R)-3-Hydroxypalmitoyl-[acyl-carrier protein] => trans-Hexadec-2-enoyl-[acp]. (3R)-3-Hydroxypalmitoyl-[acyl-carrier protein] <=> trans-Hexadec-2-enoyl-[acp] + H2O (R04544, EC 4.2.1.59). Catalysed by 3-hydroxyacyl-[acyl-carrier-protein] dehydratase: fabZ.
(28) trans-Hexadec-2-enoyl-[acp] => Hexadecanoyl-[acp]. Hexadecanoyl-[acp] + NAD+ <=> trans-Hexadec-2-enoyl-[acp] + NADH + H+ (R04969, EC 1.3.1.9). Catalysed by enoyl-[acyl-carrier protein] reductase II: fabK.

## Further reactions
  Acetyl-CoA => Malonyl-CoA. ATP + Acetyl-CoA + HCO3- <=> ADP + Orthophosphate + Malonyl-CoA (R00742, EC 6.4.1.2). Catalysed by acetyl-CoA carboxylase carboxyl transferase subunit beta: accD (ONV75_05860); acetyl-CoA carboxylase biotin carboxyl carrier protein: ONV75_04610.
  Malonyl-CoA => Malonyl-[acyl-carrier protein]. Malonyl-CoA + Acyl-carrier protein <=> CoA + Malonyl-[acyl-carrier protein] (R01626, EC 2.3.1.39). Catalysed by [acyl-carrier-protein] S-malonyltransferase: fabD (ONV75_05830).
  Hexadecanoyl-[acp] => 3-Oxostearoyl-[acp]. Hexadecanoyl-[acp] + Malonyl-[acyl-carrier protein] <=> 3-Oxostearoyl-[acp] + Acyl-carrier protein + CO2 (R07762, EC 2.3.1.179). Catalysed by 3-oxoacyl-[acyl-carrier-protein] synthase II: fabF.
  (3R)-3-Hydroxyoctadecanoyl-[acyl-carrier protein] => (2E)-Octadecenoyl-[acp]. (3R)-3-Hydroxyoctadecanoyl-[acyl-carrier protein] <=> (2E)-Octadecenoyl-[acp] + H2O (R07764, EC 2.3.1.-, 4.2.1.-). Catalysed by 3-hydroxyacyl-[acyl-carrier-protein] dehydratase: fabZ.
  (2E)-Octadecenoyl-[acp] => Octadecanoyl-[acyl-carrier protein]. (2E)-Octadecenoyl-[acp] + NADH + H+ <=> Octadecanoyl-[acyl-carrier protein] + NAD+ (R07765, EC 1.3.1.9). Catalysed by enoyl-[acyl-carrier protein] reductase II: fabK.

## Modules complete in this genome
  Fatty acid biosynthesis, elongation (M00083)
